AP022324 (sDiegoMart/coralme): genome-scale metabolic model of an organism or community that the file does not name
File AP022324.mat in the GitHub repository sDiegoMart/coralme.

The model has 1750 reactions, 1648 metabolites and 1023 genes. Metabolites by compartment: cytosol 1087, periplasm 286, extracellular space 275.
The model file names no subsystems; reactions are grouped by the subsystem or pathway that their identifiers have in BiGG, VMH, KEGG or MetaCyc, so a group may be only a fragment of its pathway.

Subsystems (reactions, genes):
- Exchange and demand reactions: 243, 0
- Transport, Inner Membrane: 163, 144
- Cofactor and Prosthetic Group Biosynthesis: 122, 114
- Glycerophospholipid metabolism: 117, 19
- Transport, Outer Membrane Porin: 113, 6
- Reactions with no subsystem: 112, 109
- Cell Envelope Biosynthesis: 98, 38
- Nucleotide Salvage Pathway: 68, 42
- Alternate Carbon Metabolism: 45, 48
- Inorganic Ion Transport and Metabolism: 45, 56
- Transport: 43, 57
- Membrane Lipid Metabolism: 40, 23
- Transport, Outer Membrane: 34, 14
- Arginine and proline metabolism: 33, 37
- PHAs Metabolism: 28, 2
- Murein Recycling: 22, 15
- Purine and Pyrimidine Biosynthesis: 21, 19
- Tyrosine, Tryptophan, and Phenylalanine Metabolism: 19, 20
- Valine, leucine, and isoleucine metabolism: 17, 13
- Oxidative Phosphorylation: 17, 46
- Threonine and Lysine Metabolism: 15, 15
- Lipopolysaccharide Biosynthesis / Recycling: 14, 16
- Histidine metabolism: 14, 18
- Glycolysis / Gluconeogenesis: 14, 15
- Aromatic Compounds Degradation, B Ketoadipate pathway: 12, 17
- Murein Biosynthesis: 12, 9
- Lysine metabolism: 11, 8
- Methionine Metabolism: 11, 12
- Cysteine Metabolism: 10, 14
- Nitrogen metabolism: 10, 12
- Pentose phosphate pathway: 10, 10
- Alanine and Aspartate Metabolism: 9, 12
- Folate Metabolism: 9, 15
- Valine, leucine and isoleucine degradation: 9, 7
- Cofactor and Prosthetic Group Biosynthesis, Queuosine biosynthesis: 9, 3
- Glycine and Serine Metabolism: 8, 12
- Citric Acid Cycle: 7, 11
- Iron uptake and metabolism: 7, 6
- Glutamate metabolism: 7, 8
- tRNA charging: 7, 7
- Tyrosine metabolism: 6, 5
- Anaplerotic Reactions: 6, 5
- Porphyrin and chlorophyll metabolism: 6, 6
- Pyruvate metabolism: 5, 8
- Alternate Carbon and Nitrogen source, Amines and Polyamines Metabolism: 5, 10
- Glyoxylate Metabolism: 4, 4
- Aromatic Acid Breakdown: 3, 2
- Propanoate metabolism: 3, 3
- Butanoate metabolism: 3, 2
- 4 hydroxyphenylacetate catabolism: 3, 3
- Aromatic Compound degradation: 3, 2
- Pyrimidine catabolism: 3, 4
- Fatty acid activation: 3, 4
- Central Metabolism: 3, 4
- TCA cycle: 3, 5
- Vitamins and Cofactor Biosynthesis: 3, 4
- Cofactor and Prosthetic Group Metabolism: 3, 8
- Cofactor and Prosthetic Group Biosynthesis, Porphyrin and Chlorophyll Metabolism: 3, 3
- Ubiquinone and other terpenoid-quinone biosynthesis: 3, 2
- Cofactor and Prosthetic Group Biosynthesis, FeS clusters metabolism: 3, 5
- Alternate Carbon and Nitrogen source, Nucleotide Metabolism: 3, 3
- Glycolysis: 2, 2
- Methylglyoxal Metabolism: 2, 3
- Sulfur metabolism: 2, 3
- Glycine, serine and threonine metabolism: 2, 2
- Folate biosynthesis: 2, 2
- Riboflavin metabolism: 2, 2
- NAD Metabolism: 2, 3
- Biomass and maintenance functions: 2, 1
- Respiration: 2, 2
- Cofactor biosynthesis: Vitamin B12: 2, 1
- aminophosphonate metabolism: 2, 2
- IMP Biosynthesis: 1, 2
- Other Amino Acid Metabolism: 1, 1
- beta-Alanine metabolism: 1, 1
- Nucleotide Metabolism: 1, 1
- Pyrimidine metabolism: 1, 1
- Fatty Acid Degradation: 1, 4
- Glycerolipid metabolism: 1, 1
- Purine metabolism: 1, 1
- Glutathione metabolism: 1, 3
- Terpenoid backbone biosynthesis: 1, 1
- Fatty acid synthesis: 1, 4
- Fructose and mannose metabolism: 1, 1
- Nitrite metabolism: 1, 1
- Amino Acid Metabolism: 1, 1
- Gluconeogenesis: 1, 1
- Vitamin B6 metabolism: 1, 1
- Pyridoxine Metabolism: 1, 1
- Nucleotides: 1, 2
- Glycine, serine, alanine, and threonine metabolism: 1, 1
- Transport, ABC system: 1, 5
- Benzoate degradation: 1, 1
- superoxide radicals degradation: 1, 2
- Sulfite metabolism: 1, 3
- Alginate biosynthesis: 1, 1
- ROS Detoxification: 1, 2
- Inositol Metabolism: 1, 1
- Vitamin B12 and protoheme metabolism: 1, 1
- ubiquinol-9 biosynthesis (prokaryotic): 1, 2
- Synthesis and degradation of ketone bodies: 1, 1
- Alternate Carbon, Butanediol Metabolism: 1, 4
- Glyoxylate and dicarboxylate metabolism: 1, 3
- Cysteine and methionine metabolism: 1, 1
- Selenocompound metabolism: 1, 1
- Energy Production and Conversion: 1, 1
- Transport, periplasmatic: 1, 0
- Nicotinate and nicotinamide metabolism: 1, 1
- Cell Envelope Biosynthesis, O antigen Biosynthesis: 1, 1
- Biotin metabolism: 1, 1
- Cell Envelope Biosynthesis, Lipid A Biosynthesis: 1, 2
- Heavy Metal Tolerance: 1, 1
- Aromatic Compounds Degradation, Homogentisate pathway: 1, 2
- Starch and sucrose metabolism: 1, 1
- Redox Metabolism: 1, 1
- Amino sugar and nucleotide sugar metabolism: 1, 1
- Vitamins & Cofactor Biosynthesis: 1, 1
- Aromatic Compounds Degradation, Toluene Pathway: 1, 2

Biomass reaction Changed stoichiometry from original (RNA, Glycogen, Formula Wts), scaled: 70.4959 ATP + 0.188682 L-Glutamate + 66.0235 H2O + 0.000197197 Coenzyme A + 0.0440332 Phosphatidylethanolamine (dihexadecanoyl, n-C16:0) + 0.0186792 Phosphatidylethanolamine (dihexadec-9enoyl, n-C16:1) + 0.00190522 Phosphatidylethanolamine (dioctadecanoyl, n-C18:0) + 0.0627923 Phosphatidylethanolamine (dioctadec-11-enoyl, n-C18:1) + 0.011562 Phosphatidylglycerol (dihexadecanoyl, n-C16:0) + 0.00349713 Phosphatidylglycerol (dihexadec-9-enoyl, n-C16:1) + 0.000388243 Phosphatidylglycerol (dioctadecanoyl, n-C18:0) + 0.0106414 Phosphatidylglycerol (dioctadec-11-enoyl, n-C18:1) + 0.161058 GTP + 0.54511 L-Leucine + 0.23376 L-Aspartate + 0.511459 L-Alanine + 0.266984 L-Glutamine + 0.0442179 L-Cysteine + 0.243866 L-Serine + 0.185158 L-Threonine + 0.095543 L-Histidine + 0.000262925 Thiamine diphosphate + 0.161116 CTP + 0.0127329 DATP + 0.0250501 DGTP + 0.0760532 Putrescine + 0.367824 Glycine + 0.0904991 L-Methionine + 0.116304 L-Asparagine + 0.334718 L-Arginine + 0.22318 L-Proline + 0.12681 L-Lysine + 0.155476 L-Phenylalanine + 0.183382 L-Isoleucine + 0.0818728 UTP + 0.0250501 DCTP + 0.000262925 5,10-Methylenetetrahydrofolate + 0.0127329 DTTP + 0.0656049 L-Tryptophan + 0.300757 L-Valine + 0.111113 L-Tyrosine + 0.181524 Glycogen + 0.000262925 Ubiquinol-9 + 0.0629017 peptido_pa + 0.00125238 pe170cyc + 0.00278455 pe190cyc + 0.000729427 pg170cyc + 0.00145885 pg190cyc + 0.000494264 clpn170cyc + 0.000900876 clpn190cyc + 0.000262925 [2Fe-2S] iron-sulfur cluster + 0.0218083 Pseudomonas aeruginosa LPS core + KDO2-lipidA + 0.00723622 Cardiolipin (tetrahexadecanoyl, n-C16:0) + 0.00383481 Cardiolipin (tetrahexadec-9-enoyl, n-C16:1) + 0.000348176 Cardiolipin (tetraoctadecanoyl, n-C18:0) + 0.0109469 Cardiolipin (tetraoctadec-11-enoyl, n-C18:1) => 70.4139 ADP + 70.4139 Phosphate + 70.4139 H+ + 0.561556 Diphosphate

Biomass reaction Changed stoichiometry from original (RNA, Glycogen, Formula Wts), scaled: 70.4959 ATP + 0.188682 L-Glutamate + 66.0235 H2O + 0.000197197 Coenzyme A + 0.044065 Phosphatidylethanolamine (dihexadecanoyl, n-C16:0) + 0.0186926 Phosphatidylethanolamine (dihexadec-9enoyl, n-C16:1) + 0.0019066 Phosphatidylethanolamine (dioctadecanoyl, n-C18:0) + 0.0628377 Phosphatidylethanolamine (dioctadec-11-enoyl, n-C18:1) + 0.0115703 Phosphatidylglycerol (dihexadecanoyl, n-C16:0) + 0.00349966 Phosphatidylglycerol (dihexadec-9-enoyl, n-C16:1) + 0.000388524 Phosphatidylglycerol (dioctadecanoyl, n-C18:0) + 0.0106491 Phosphatidylglycerol (dioctadec-11-enoyl, n-C18:1) + 0.161058 GTP + 0.54511 L-Leucine + 0.23376 L-Aspartate + 0.511459 L-Alanine + 0.266984 L-Glutamine + 0.0442179 L-Cysteine + 0.243866 L-Serine + 0.185158 L-Threonine + 0.095543 L-Histidine + 0.161116 CTP + 0.0127329 DATP + 0.0250501 DGTP + 0.0760532 Putrescine + 0.367824 Glycine + 0.0904991 L-Methionine + 0.116304 L-Asparagine + 0.334718 L-Arginine + 0.22318 L-Proline + 0.12681 L-Lysine + 0.155476 L-Phenylalanine + 0.183382 L-Isoleucine + 0.0818728 UTP + 0.0250501 DCTP + 0.000262925 5,10-Methylenetetrahydrofolate + 0.0127329 DTTP + 0.0656049 L-Tryptophan + 0.300757 L-Valine + 0.111113 L-Tyrosine + 0.181524 Glycogen + 0.000262925 Ubiquinol-9 + 0.0629017 peptido_pa + 0.00125329 pe170cyc + 0.00278656 pe190cyc + 0.000729953 pg170cyc + 0.00145991 pg190cyc + 0.000494621 clpn170cyc + 0.000901526 clpn190cyc + 0.000262925 [2Fe-2S] iron-sulfur cluster + 0.0218083 Pseudomonas aeruginosa LPS core + KDO2-lipidA + 0.00724145 Cardiolipin (tetrahexadecanoyl, n-C16:0) + 0.00383758 Cardiolipin (tetrahexadec-9-enoyl, n-C16:1) + 0.000348428 Cardiolipin (tetraoctadecanoyl, n-C18:0) + 0.0109548 Cardiolipin (tetraoctadec-11-enoyl, n-C18:1) => 70.4139 ADP + 70.4139 Phosphate + 70.4139 H+ + 0.561556 Diphosphate